Xylene degradation in Acinetobacter pittii TG6411
Subsystem of Acinetobacter_pittii_TG6411_SEED_model (opencobra/COBRA.papers), a genome-scale metabolic model of Acinetobacter pittii TG6411. It holds 4 reactions and 2 genes.
The model file names no subsystems; reactions are grouped by the subsystem or pathway that their identifiers have in BiGG, VMH, KEGG or MetaCyc, so a group may be only a fragment of its pathway.

- H2O + NADP + m-Tolualdehyde <-> NADPH + 2 H+ + m-toluate in the cytosol_0. rxn03935 (EC 1.2.1.28, 1.2.1.7), encoded by WP_017399359.1.
- H+ + 2-Hydroxy-3-carboxy-6-oxo-7-methylocta-2,4-dienoate <-> CO2 + 2-Hydroxy-6-oxo-7-methylocta-2,4-dienoate in the cytosol_0. 2-Hydroxy-3-carboxy-6-oxo-7-methylocta-2,4-dienoate carboxy-lyase (EC 4.1.1.-), encoded by WP_017398560.1.
- H2O + NADP + o-Tolualdehyde <-> NADPH + 2 H+ + o-Toluate in the cytosol_0. rxn03934 (EC 1.2.1.28, 1.2.1.7), encoded by WP_017399359.1.
- H2O + NADP + p-Tolualdehyde <-> NADPH + 2 H+ + Toluate in the cytosol_0. p-Methylbenzaldehyde:NADP+ oxidoreductase (EC 1.2.1.28, 1.2.1.7), encoded by WP_017399359.1.

Genes: WP_017399359.1, WP_017398560.1